Generated by homology with MetaCyc database (JunGeng/Microbiota-D3): partial TCA cycle (obligate autotrophs)
Organism: Streptococcus equinus
5 reactions and 7 genes.

1. phosphoenolpyruvate carboxylase, EC 4.1.1.31
   hydrogencarbonate + phosphoenolpyruvate => oxaloacetate + phosphate  (system)
   Genes: WP_027968523.1
   KEGG R00345

2. citrate synthase, EC 2.3.3.16, 2.3.3.1
   acetyl-CoA + oxaloacetate + H2O => citrate + CoA + H+  (system)
   Genes: WP_045798094.1
   Rhea 16846; KEGG R00351

3. citrate hydro-lyase;citrate dehydratase;citrate hydro-lyase (cis-aconitate-forming);aconitase;aconitate hydratase;Cytoplasmic aconitate hydratase
   citrate <=> cis-aconitate + H2O  (system)
   Genes: WP_045798095.1
   Rhea 10231; KEGG R01325

4. aspartate aminotransferase;aspartate transaminase, EC 2.6.1.1
   2-oxoglutarate + L-aspartate <=> L-glutamate + oxaloacetate  (system)
   Genes: ACN0NP_RS01805 or WP_045797775.1
   Rhea 21827; KEGG R00355

5. glutamate dehydrogenase 1 (NADP-dependent);glutamate dehydrogenase 2 (NADP-dependent);glutamate dehydrogenase (NADP-dependent);L-glutamate:NADP+ oxidoreductase (deaminating), EC 1.4.1.4
   L-glutamate + NADP+ + H2O <=> 2-oxoglutarate + ammonium + NADPH + H+  (system)
   Genes: gdhA or WP_045798445.1
   Rhea 11615; KEGG R00248